Butanoate metabolism in Streptococcus sp. HSISS3
Subsystem of 1316412.3 (emmamglass/Bacterial_Pathogens_GENRE_Database), a genome-scale metabolic model of Streptococcus sp. HSISS3. It holds 6 reactions and 4 genes.
The model file names no subsystems; reactions are grouped by the subsystem or pathway that their identifiers have in BiGG, VMH, KEGG or MetaCyc, so a group may be only a fragment of its pathway.
The model names genes by KEGG entries, such as ssr:SALIVB_2019. These are probably homologs, not this organism's own genes.

reaction | equation | compartment | EC | gene rule | PMID
rxn34627_c: butanal dehydrogenase | Butanal + NAD + CoA ⇌ Butyryl-CoA + NADH + H+ | cytosol | 1.2.1.10, 1.2.1.57, 1.2.1.87 | ssr:SALIVB_2019 or seqi:A6J79_02320 | -
rxn01686_c: (S,S)-Butane-2,3-diol:NAD+ oxidoreductase | (S,S)-2,3-Butanediol + NAD ⇌ NADH + H+ + ACTN | cytosol | 1.1.1.76 | strs:SSAL8618_05755 | -
rxn01685_c: Acetoin:NAD+ oxidoreductase | ACTN + NAD ⇌ DTYL + NADH + H+ | cytosol | 1.1.1.-, 1.1.1.304, 1.1.1.5 | strs:SSAL8618_05755 | -
rxn15373_c: (R)-Acetoin:NAD+ oxidoreductase | (-)-acetoin + NAD ⇌ NADH + H+ + DTYL | cytosol | 1.1.1.303 | strs:SSAL8618_05755 | -
rxn02112_c: (R,R)-Butane-2,3-diol:NAD+ oxidoreductase | BDOH + NAD ⇌ NADH + H+ + ACTN | cytosol | 1.1.1.4 | strs:SSAL8618_05755 | -
rxn15383_c: (S)-2-Hydroxy-2-Methyl-3-Oxobutanoate Carboxy-Lyase | H+ + (2S)-2-hydroxy-2-methyl-3-oxobutanoate → CO2 + (-)-acetoin | cytosol | 4.1.1.5 | ssr:SALIVB_0953 | -

Genes: ssr:SALIVB_2019, seqi:A6J79_02320, strs:SSAL8618_05755, ssr:SALIVB_0953